SRR9205695.asm1 (Gibbons-Lab/2021_microbiome_course_data): Starch and sucrose metabolism
Organism: an organism or community that the file does not name
10 reactions and 11 genes.
The model file names no subsystems; reactions are grouped by the subsystem or pathway that their identifiers have in BiGG, VMH, KEGG or MetaCyc, so a group may be only a fragment of its pathway.

- Cellobiose + H2O ⇌ 2 D-Glucose in the cytosol. Beta-glucosidase (EC 3.2.1.21, 3.2.1.74), encoded by k141_2_68 or k141_39_255.
- H2O + Maltose 6'-phosphate ⇌ D-Glucose 6-phosphate + D-Glucose in the cytosol. Maltose 6  phosphate glucosidase (EC 3.2.1.122), no gene assigned.
- ATP + Cellobiose + H2O → ADP + D-Glucose 6-phosphate + D-Glucose + H+ in the cytosol. Beta-glucoside kinase, encoded by k141_39_118.
- ATP + Maltose ⇌ ADP + H+ + Alpha-maltose 1-phosphate in the cytosol. RXN-12960, encoded by k141_9_26.
- 2 Alpha-maltose 1-phosphate → Glycogen 4 units linear glucan + 2 Phosphate in the cytosol. Maltosyltransferase  4 units specific, no gene assigned.
- Glycogen 4 units linear glucan → Branching glycogen 4 units in the cytosol. 1 4 alpha glucan branching enzyme  glyg4n   bglyg4n, no gene assigned.
- Branching glycogen 4 units → Glycogen 4 units linear glucan in the cytosol. Glycogen debranching enzyme  bglyg4n   glyg4n, encoded by k141_62_68.
- Branching glycogen 4 units + H2O → Maltotetraose in the cytosol. Isoamylase, encoded by k141_62_68.
- H2O + Maltose → 2 D-Glucose in the cytosol. Alpha glucosidase (EC 3.2.1.20), encoded by k141_26_85 or k141_44_53 or k141_9_18 or k141_9_26 or k141_9_27 or k141_9_28.
- Maltose + Phosphate → H2O + Maltose 6'-phosphate in the cytosol. MNXR86162, encoded by k141_20_2.

Genes: k141_2_68, k141_39_255, k141_39_118, k141_62_68, k141_9_26, k141_26_85, k141_44_53, k141_9_18, k141_9_27, k141_9_28, k141_20_2